Atrazine degradation in Clostridium acetobutylicum EA 2018
Subsystem of Clostridium_acetobutylicum_EA_2018_SEED_model (marcelo-nd/bacarena_DF), a genome-scale metabolic model of Clostridium acetobutylicum EA 2018. It holds 4 reactions and 3 genes.
The model file names no subsystems; reactions are grouped by the subsystem or pathway that their identifiers have in BiGG, VMH, KEGG or MetaCyc, so a group may be only a fragment of its pathway.

- H2O + H+ + Cyromazine <-> NH3 + N-Cyclopropylammeline in the cytosol_0. rxn04779 (EC 3.5.4.-), encoded by fig|863638.3.peg.2911.
- H2O + H+ + N-Cyclopropylammeline <-> NH3 + N-Cyclopropylammelide in the cytosol_0. rxn04780 (EC 3.5.4.-), encoded by fig|863638.3.peg.2911.
- H2O + H+ + N-Cyclopropylammelide <-> Cyanuric acid + Cyclopropylamine in the cytosol_0. rxn04781 (EC 3.5.4.-), encoded by fig|863638.3.peg.2911.
- H2O + Biuret <-> NH3 + Allophanate in the cytosol_0. biuret amidohydrolase (EC 3.5.1.84), encoded by fig|863638.3.peg.2516 or fig|863638.3.peg.1763.

Genes: fig|863638.3.peg.2911, fig|863638.3.peg.2516, fig|863638.3.peg.1763